Biosynthesis of ansamycins in Pyrococcus sp. ST04
Subsystem of Path2Models BMID000000142823, a genome-scale metabolic model of Pyrococcus sp. ST04. It holds 1 reaction and 2 genes.
The model assigns no subsystems; reactions are grouped by the KEGG pathway of their KEGG reaction, so a group may be only a fragment of its pathway. Arrows are two-way because the pipeline did not curate directions.

- sedoheptulose 7-phosphate(2-) + 1-deoxy-1-imino-D-erythrose 4-phosphate ⇌ 3-amino-3-deoxy-D-fructose 6-phosphate + D-ribose 5-phosphate in the intracellular. sedoheptulose-7-phosphate:D-glyceraldehyde-3-phosphate glycolaldehydetransferase (EC 2.2.1.-, 2.2.1.1), encoded by PY04_RS08525 or PY04_RS08530.